One subsystem of Genome-scale model of Yarrowia lipolytica W29 (yhong075-sketch/iyali26_gem), a genome-scale metabolic model of Yarrowia lipolytica: 41 reactions and 21 genes.

- oleoyl-CoA + episterol <-> coenzyme A + episteryl oleate in the ER membrane. acyl-CoA:sterol acyltransferase (oleoyl-CoA:episterol), ER membrane (EC 2.3.1.26), encoded by YALI1_F09747g.
- oleoyl-CoA + ergosterol <-> coenzyme A + ergosteryl oleate in the ER membrane. acyl-CoA:sterol acyltransferase (oleoyl-CoA:ergosterol), ER membrane (EC 2.3.1.26), encoded by YALI1_F09747g.
- oleoyl-CoA + fecosterol <-> coenzyme A + fecosteryl oleate in the ER membrane. acyl-CoA:sterol acyltransferase (oleoyl-CoA:fecosterol), ER membrane (EC 2.3.1.26), encoded by YALI1_F09747g.
- oleoyl-CoA + lanosterol <-> coenzyme A + lanosteryl oleate in the ER membrane. acyl-CoA:sterol acyltransferase (oleoyl-CoA:lanosterol), ER membrane (EC 2.3.1.26), encoded by YALI1_F09747g.
- oleoyl-CoA + zymosterol <-> coenzyme A + zymosteryl oleate in the ER membrane. acyl-CoA:sterol acyltransferase (oleoyl-CoA:zymosterol), ER membrane (EC 2.3.1.26), encoded by YALI1_F09747g.
- episterol + palmitoleoyl-CoA <-> coenzyme A + episteryl palmitoleate in the ER membrane. acyl-CoA:sterol acyltransferase (palmitoleoyl-CoA:episterol), ER membrane (EC 2.3.1.26), encoded by YALI1_F09747g.
- ergosterol + palmitoleoyl-CoA <-> coenzyme A + ergosteryl palmitoleate in the ER membrane. acyl-CoA:sterol acyltransferase (palmitoleoyl-CoA:ergosterol), ER membrane (EC 2.3.1.26), encoded by YALI1_F09747g.
- fecosterol + palmitoleoyl-CoA <-> coenzyme A + fecosteryl palmitoleate in the ER membrane. acyl-CoA:sterol acyltransferase (palmitoleoyl-CoA:fecosterol), ER membrane (EC 2.3.1.26), encoded by YALI1_F09747g.
- lanosterol + palmitoleoyl-CoA <-> coenzyme A + lanosteryl palmitoleate in the ER membrane. acyl-CoA:sterol acyltransferase (palmitoleoyl-CoA:lanosterol), ER membrane (EC 2.3.1.26), encoded by YALI1_F09747g.
- zymosterol + palmitoleoyl-CoA <-> coenzyme A + zymosteryl palmitoleate in the ER membrane. acyl-CoA:sterol acyltransferase (palmitoleoyl-CoA:zymosterol), ER membrane (EC 2.3.1.26), encoded by YALI1_F09747g.
- H+_p+1 + NADPH + ergosta-5,7,22,24(28)-tetraen-3beta-ol -> NADP(+)_C21H28N7O17P3 + ergosterol in the endoplasmic reticulum. C-s24 sterol reductase (EC 1.3.1.71), encoded by YALI1_D24361g.
- (S)-2,3-epoxysqualene -> lanosterol in the cytoplasm. lanosterol synthase (EC 5.4.99.7, 5.4.99.-), encoded by YALI1_F06787g.
- 2 H+_p+1 + 3 NADPH + 3 oxygen + lanosterol -> 4 H2O + formate + 3 NADP(+)_C21H28N7O17P3 + 4,4-dimethyl-5alpha-cholesta-8,14,24-trien-3beta-ol in the cytoplasm. cytochrome P450 lanosterol 14-alpha-demethylase (NADP) (EC 1.14.13.70, 1.14.14.154, 1.6.2.2, 1.6.2.4), encoded by YALI1_D05474g and YALI1_B07094g and (COBRAProtein214 or COBRAProtein213) and YALI1_D15063g.
- H+_p+1 + NADPH + 4,4-dimethyl-5alpha-cholesta-8,14,24-trien-3beta-ol -> NADP(+)_C21H28N7O17P3 + 14-demethyllanosterol in the cytoplasm. C-14 sterol reductase (EC 1.3.1.70), encoded by COBRAProtein211.
- 3 H+_p+1 + 3 NADPH + 3 oxygen + 14-demethyllanosterol -> 4 H2O + 3 NADP(+)_C21H28N7O17P3 + 4beta-methylzymosterol-4alpha-carboxylic acid in the cytoplasm. C-4 sterol methyl oxidase (4,4-dimethylzymosterol) (EC 1.14.13.72), encoded by YALI1_F14958g.
- NADP(+)_C21H28N7O17P3 + 4beta-methylzymosterol-4alpha-carboxylic acid -> H+_p+1 + NADPH + carbon dioxide + 3-dehydro-4-methylzymosterol in the cytoplasm. C-3 sterol dehydrogenase (4-methylzymosterol) (EC 1.1.1.170), encoded by YALI1_C30514g.
- H+_p+1 + NADPH + oxygen + ergosta-5,7,24(28)-trien-3beta-ol -> 2 H2O + NADP(+)_C21H28N7O17P3 + ergosta-5,7,22,24(28)-tetraen-3beta-ol in the cytoplasm. C-22 sterol desaturase (NADP) (EC 1.14.19.41, 1.6.2.2), encoded by (COBRAProtein214 or COBRAProtein213) and YALI1_A18344g and YALI1_D15063g.
- NADP(+)_C21H28N7O17P3 + zymosterol intermediate 1c -> H+_p+1 + NADPH + carbon dioxide + zymosterol intermediate 2 in the cytoplasm. C-3 sterol dehydrogenase (EC 1.1.1.170), encoded by YALI1_C30514g.
- H+_p+1 + NADPH + 3-dehydro-4-methylzymosterol -> NADP(+)_C21H28N7O17P3 + 4alpha-methylzymosterol in the cytoplasm. C-3 sterol keto reductase (4-methylzymosterol) (EC 1.1.1.270), encoded by COBRAProtein217.
- H+_p+1 + NADPH + oxygen + 4alpha-methylzymosterol -> H2O + NADP(+)_C21H28N7O17P3 + zymosterol intermediate 1a in the cytoplasm. C-4 methyl sterol oxidase (EC 1.14.13.72), encoded by YALI1_F14958g.
- H+_p+1 + NADPH + oxygen + zymosterol intermediate 1a -> 2 H2O + NADP(+)_C21H28N7O17P3 + zymosterol intermediate 1b in the cytoplasm. C-4 methyl sterol oxidase (EC 1.14.13.72), encoded by YALI1_F14958g.
- H+_p+1 + NADPH + oxygen + zymosterol intermediate 1b -> H2O + NADP(+)_C21H28N7O17P3 + zymosterol intermediate 1c in the cytoplasm. C-4 methyl sterol oxidase (EC 1.14.13.72), encoded by YALI1_F14958g.
- H+_p+1 + NADPH + zymosterol intermediate 2 -> NADP(+)_C21H28N7O17P3 + zymosterol in the cytoplasm. C-3 sterol keto reductase (zymosterol) (EC 1.1.1.270), encoded by COBRAProtein217.
- S-adenosyl-L-methionine + zymosterol -> S-adenosyl-L-homocysteine + fecosterol in the cytoplasm. S-adenosyl-methionine delta-24-sterol-c-methyltransferase (EC 2.1.1.41), encoded by COBRAProtein613.
- fecosterol -> episterol in the cytoplasm. C-8 sterol isomerase (EC 5.-.-.-), encoded by YALI1_B22375g or YALI1_E38034g.
- H+_p+1 + NADPH + oxygen + episterol -> 2 H2O + NADP(+)_C21H28N7O17P3 + ergosta-5,7,24(28)-trien-3beta-ol in the cytoplasm. C-5 sterol desaturase (EC 1.14.21.6), encoded by YALI1_D26496g.
- H+_p+1 + NADPH + 2 farnesyl diphosphate -> NADP(+)_C21H28N7O17P3 + 2 diphosphate + squalene in the cytoplasm. squalene synthase (EC 2.5.1.21), encoded by COBRAProtein627.
- oxygen + NADH + squalene -> H2O + (S)-2,3-epoxysqualene + NAD in the endoplasmic reticulum. squalene epoxidase (NAD) (EC 1.14.13.132, 1.14.14.17, 1.6.2.2), encoded by YALI1_E18961g and (COBRAProtein214 or COBRAProtein213) and YALI1_D15063g.
- H+_p+1 + NADPH + oxygen + squalene -> NADP(+)_C21H28N7O17P3 + H2O + (S)-2,3-epoxysqualene in the endoplasmic reticulum. squalene epoxidase (NADP) (EC 1.14.13.132, 1.14.14.17), encoded by YALI1_E18961g.
- ergosteryl palmitoleate + H2O -> ergosterol + palmitoleate in the lipid particle. ergosteryl ester hydrolase (16:1), lipid particle, encoded by YALI1_E37982g or COBRAProtein895.
- H2O + ergosteryl oleate -> ergosterol + oleate in the lipid particle. ergosteryl ester hydrolase (18:1), lipid particle, encoded by YALI1_E37982g or COBRAProtein895.
- H2O + episteryl palmitoleate -> palmitoleate + episterol in the lipid particle. episteryl ester hydrolase (16:1), lipid particle, encoded by COBRAProtein895.
- H2O + episteryl oleate -> oleate + episterol in the lipid particle. episteryl ester hydrolase (18:1), lipid particle, encoded by COBRAProtein895.
- H2O + fecosteryl palmitoleate -> palmitoleate + fecosterol in the lipid particle. fecosteryl ester hydrolase (16:1), lipid particle, encoded by COBRAProtein895.
- H2O + fecosteryl oleate -> oleate + fecosterol in the lipid particle. fecosteryl ester hydrolase (18:1), lipid particle, encoded by COBRAProtein895.
- H2O + lanosteryl palmitoleate -> palmitoleate + lanosterol in the lipid particle. lanosteryl ester hydrolase (16:1), lipid particle, encoded by COBRAProtein895.
- H2O + lanosteryl oleate -> oleate + lanosterol in the lipid particle. lanosteryl ester hydrolase (18:1), lipid particle, encoded by COBRAProtein895.
- H2O + zymosteryl palmitoleate -> palmitoleate + zymosterol in the lipid particle. zymosteryl ester hydrolase (16:1), lipid particle, encoded by COBRAProtein895.
- H2O + zymosteryl oleate -> oleate + zymosterol in the lipid particle. zymosteryl ester hydrolase (18:1), lipid particle, encoded by COBRAProtein895.
- H2O + zymosteryl palmitoleate -> zymosterol + palmitoleate in the endosome. zymosteryl ester hydrolase (16:1), cell envelope, encoded by COBRAProtein895.
- H2O + zymosteryl oleate -> zymosterol + oleate in the endosome. zymosteryl ester hydrolase (18:1), cell envelope, encoded by COBRAProtein895.

Subsystem: Steroid biosynthesis